Lactobacillus zymae DSM 19395 (Tjmoutinho/Lactobacillus): Terpenoid backbone biosynthesis
Organism: Levilactobacillus zymae DSM 19395
9 reactions and 9 genes.
The model file names no subsystems; reactions are grouped by the subsystem or pathway that their identifiers have in BiGG, VMH, KEGG or MetaCyc, so a group may be only a fragment of its pathway.

1. ATP:(R)-mevalonate 5-phosphotransferase (rxn01607_c), EC 2.7.1.36
   ATP + Mevalonic acid <-> ADP + H+ + 5-phosphomevalonate  (cytosol)
   Genes: 1423817_._3_._peg_._2151 or 1423817_._3_._peg_._181

2. ATP:(R)-5-phosphomevalonate phosphotransferase (rxn02322_c), EC 2.7.4.2
   ATP + H+ + 5-phosphomevalonate <-> ADP + 5-diphosphomevalonate  (cytosol)
   Genes: 1423817_._3_._peg_._2149

3. ATP:(R)-5-diphosphomevalonate carboxy-lyase (adding ATP; isopentenyl-diphosphate-forming) (rxn00829_c), EC 4.1.1.33
   ATP + 5-diphosphomevalonate -> ADP + Phosphate + CO2 + Isopentenyldiphosphate  (cytosol)
   Genes: 1423817_._3_._peg_._2150

4. trans,trans-Farnesyl-diphosphate:isopentenyl-diphosphate farnesyltranstransferase (rxn01486_c), EC 2.5.1.29
   Isopentenyldiphosphate + Farnesyldiphosphate -> PPi + H+ + Geranylgeranyl diphosphate  (cytosol)
   Genes: 1423817_._3_._peg_._1281

5. Isopentenyl-diphosphate delta3-delta2-isomerase (rxn00830_c), EC 5.3.3.2
   Isopentenyldiphosphate <-> DMAPP  (cytosol)
   Genes: 1423817_._3_._peg_._2148

6. Dimethylallyl-diphosphate:isopentenyl-diphosphate (rxn01213_c), EC 2.5.1.1
   Isopentenyldiphosphate + DMAPP -> PPi + H+ + Geranyldiphosphate  (cytosol)
   Genes: 1423817_._3_._peg_._290

7. Geranyl-diphosphate:isopentenyl-diphosphate geranyltrans-transferase (rxn01466_c), EC 2.5.1.10
   Isopentenyldiphosphate + Geranyldiphosphate -> PPi + H+ + Farnesyldiphosphate  (cytosol)
   Genes: 1423817_._3_._peg_._290 or 1423817_._3_._peg_._290

8. Undecaprenyl diphosphate synthase (rxn09345_c), EC 2.5.1.31
   8 Isopentenyldiphosphate + Farnesyldiphosphate <-> 8 PPi + 8 H+ + Bactoprenyl diphosphate  (cytosol)
   Genes: 1423817_._3_._peg_._517

9. (R)-Mevalonate:NAD+ oxidoreductase (CoA-acetylating) (rxn01500_c), EC 1.1.1.88
   2 NAD + CoA + Mevalonic acid <-> 2 NADH + 2 H+ + HMG-CoA  (cytosol)
   Genes: 1423817_._3_._peg_._998

Genes: 1423817_._3_._peg_._1281, 1423817_._3_._peg_._2148, 1423817_._3_._peg_._2150, 1423817_._3_._peg_._2151, 1423817_._3_._peg_._181, 1423817_._3_._peg_._998, 1423817_._3_._peg_._290, 1423817_._3_._peg_._2149, 1423817_._3_._peg_._517